# Fatty acid metabolism - Sphaerotilus microaerophilus
KEGG pathway smio01212
Organism: Sphaerotilus microaerophilus (Prokaryotes > Bacteria > Betaproteobacteria > Sphaerotilus)
The steps and any description are KEGG's general ones. This genome's genes are matched to them by orthology.
Class: Pathway map

Fatty acid biosynthesis, elongation (module M00083, complete in this genome)
1) Acetyl-[acyl-carrier protein] + Malonyl-[acyl-carrier protein] => Acetoacetyl-[acp]. Acetyl-[acyl-carrier protein] + Malonyl-[acyl-carrier protein] <=> Acetoacetyl-[acp] + CO2 + Acyl-carrier protein (R04355, EC 2.3.1.179, 2.3.1.41). Catalysed by 3-oxoacyl-[acyl-carrier-protein] synthase I: CATMQ487_18210, CATMQ487_44280, fabF_2 (CATMQ487_44410); 3-oxoacyl-[acyl-carrier-protein] synthase II: fabF_1 (CATMQ487_12900), CATMQ487_44180.
2) Acetoacetyl-[acp] => (3R)-3-Hydroxybutanoyl-[acyl-carrier protein]. (3R)-3-Hydroxybutanoyl-[acyl-carrier protein] + NADP+ <=> Acetoacetyl-[acp] + NADPH + H+ (R04533, EC 1.1.1.100). Catalysed by 3-oxoacyl-[acyl-carrier protein] reductase: fabG_1 (CATMQ487_12920), CATMQ487_34560, CATMQ487_40840, CATMQ487_41320, fabG_4 (CATMQ487_44380), CATMQ487_51960.
3) (3R)-3-Hydroxybutanoyl-[acyl-carrier protein] => But-2-enoyl-[acyl-carrier protein]. (3R)-3-Hydroxybutanoyl-[acyl-carrier protein] <=> But-2-enoyl-[acyl-carrier protein] + H2O (R04428, EC 4.2.1.59). Catalysed by 3-hydroxyacyl-[acyl-carrier-protein] dehydratase: fabZ (CATMQ487_36640).
4) But-2-enoyl-[acyl-carrier protein] => Butyryl-[acp]. Butyryl-[acp] + NAD+ <=> But-2-enoyl-[acyl-carrier protein] + NADH + H+ (R04429, EC 1.3.1.9). Catalysed by enoyl-[acyl-carrier protein] reductase I: CATMQ487_26890, fabI (CATMQ487_29230). Alternatively: Butyryl-[acp] + NADP+ <=> But-2-enoyl-[acyl-carrier protein] + NADPH + H+ (R04430, EC 1.3.1.10). Catalysed by enoyl-[acyl-carrier protein] reductase I: CATMQ487_26890, fabI.
5) Butyryl-[acp] + Malonyl-[acyl-carrier protein] => 3-Oxohexanoyl-[acp]. Butyryl-[acp] + Malonyl-[acyl-carrier protein] <=> 3-Oxohexanoyl-[acp] + CO2 + Acyl-carrier protein (R04952, EC 2.3.1.179, 2.3.1.41). Catalysed by 3-oxoacyl-[acyl-carrier-protein] synthase I: CATMQ487_18210, CATMQ487_44280, fabF_2; 3-oxoacyl-[acyl-carrier-protein] synthase II: fabF_1, CATMQ487_44180.
6) 3-Oxohexanoyl-[acp] => (3R)-3-Hydroxyhexanoyl-[acyl-carrier protein]. (3R)-3-Hydroxyhexanoyl-[acyl-carrier protein] + NADP+ <=> 3-Oxohexanoyl-[acp] + NADPH + H+ (R04953, EC 1.1.1.100). Catalysed by 3-oxoacyl-[acyl-carrier protein] reductase: fabG_1, CATMQ487_34560, CATMQ487_40840, CATMQ487_41320, fabG_4, CATMQ487_51960.
7) (3R)-3-Hydroxyhexanoyl-[acyl-carrier protein] => trans-Hex-2-enoyl-[acp]. (3R)-3-Hydroxyhexanoyl-[acyl-carrier protein] <=> trans-Hex-2-enoyl-[acp] + H2O (R04954, EC 4.2.1.59). Catalysed by 3-hydroxyacyl-[acyl-carrier-protein] dehydratase: fabZ.
8) trans-Hex-2-enoyl-[acp] => Hexanoyl-[acp]. Hexanoyl-[acp] + NAD+ <=> trans-Hex-2-enoyl-[acp] + NADH + H+ (R04955, EC 1.3.1.9). Catalysed by enoyl-[acyl-carrier protein] reductase I: CATMQ487_26890, fabI. Alternatively: Hexanoyl-[acp] + NADP+ <=> trans-Hex-2-enoyl-[acp] + NADPH + H+ (R04956, EC 1.3.1.10). Catalysed by enoyl-[acyl-carrier protein] reductase I: CATMQ487_26890, fabI.
9) Hexanoyl-[acp] + Malonyl-[acyl-carrier protein] => 3-Oxooctanoyl-[acp]. Hexanoyl-[acp] + Malonyl-[acyl-carrier protein] <=> 3-Oxooctanoyl-[acp] + CO2 + Acyl-carrier protein (R04957, EC 2.3.1.179, 2.3.1.41). Catalysed by 3-oxoacyl-[acyl-carrier-protein] synthase I: CATMQ487_18210, CATMQ487_44280, fabF_2; 3-oxoacyl-[acyl-carrier-protein] synthase II: fabF_1, CATMQ487_44180.
10) 3-Oxooctanoyl-[acp] => (3R)-3-Hydroxyoctanoyl-[acyl-carrier protein]. (3R)-3-Hydroxyoctanoyl-[acyl-carrier protein] + NADP+ <=> 3-Oxooctanoyl-[acp] + NADPH + H+ (R04536, EC 1.1.1.100). Catalysed by 3-oxoacyl-[acyl-carrier protein] reductase: fabG_1, CATMQ487_34560, CATMQ487_40840, CATMQ487_41320, fabG_4, CATMQ487_51960.
11) (3R)-3-Hydroxyoctanoyl-[acyl-carrier protein] => trans-Oct-2-enoyl-[acp]. (3R)-3-Hydroxyoctanoyl-[acyl-carrier protein] <=> trans-Oct-2-enoyl-[acp] + H2O (R04537, EC 4.2.1.59). Catalysed by 3-hydroxyacyl-[acyl-carrier-protein] dehydratase: fabZ.
12) trans-Oct-2-enoyl-[acp] => Octanoyl-[acp]. Octanoyl-[acp] + NAD+ <=> trans-Oct-2-enoyl-[acp] + NADH + H+ (R04958, EC 1.3.1.9). Catalysed by enoyl-[acyl-carrier protein] reductase I: CATMQ487_26890, fabI. Alternatively: Octanoyl-[acp] + NADP+ <=> trans-Oct-2-enoyl-[acp] + NADPH + H+ (R04959, EC 1.3.1.10). Catalysed by enoyl-[acyl-carrier protein] reductase I: CATMQ487_26890, fabI.
13) Octanoyl-[acp] + Malonyl-[acyl-carrier protein] => 3-Oxodecanoyl-[acp]. Octanoyl-[acp] + Malonyl-[acyl-carrier protein] <=> 3-Oxodecanoyl-[acp] + CO2 + Acyl-carrier protein (R04960, EC 2.3.1.179, 2.3.1.41). Catalysed by 3-oxoacyl-[acyl-carrier-protein] synthase I: CATMQ487_18210, CATMQ487_44280, fabF_2; 3-oxoacyl-[acyl-carrier-protein] synthase II: fabF_1, CATMQ487_44180.
14) 3-Oxodecanoyl-[acp] => (3R)-3-Hydroxydecanoyl-[acyl-carrier protein]. (3R)-3-Hydroxydecanoyl-[acyl-carrier protein] + NADP+ <=> 3-Oxodecanoyl-[acp] + NADPH (R04534, EC 1.1.1.100). Catalysed by 3-oxoacyl-[acyl-carrier protein] reductase: fabG_1, CATMQ487_34560, CATMQ487_40840, CATMQ487_41320, fabG_4, CATMQ487_51960.
15) (3R)-3-Hydroxydecanoyl-[acyl-carrier protein] => trans-Dec-2-enoyl-[acp]. (3R)-3-Hydroxydecanoyl-[acyl-carrier protein] <=> trans-Dec-2-enoyl-[acp] + H2O (R04535, EC 4.2.1.59). Catalysed by 3-hydroxyacyl-[acyl-carrier-protein] dehydratase: fabZ.
16) trans-Dec-2-enoyl-[acp] => Decanoyl-[acp]. Decanoyl-[acp] + NAD+ <=> trans-Dec-2-enoyl-[acp] + NADH + H+ (R04961, EC 1.3.1.9). Catalysed by enoyl-[acyl-carrier protein] reductase I: CATMQ487_26890, fabI. Alternatively: Decanoyl-[acp] + NADP+ <=> trans-Dec-2-enoyl-[acp] + NADPH + H+ (R04962, EC 1.3.1.10). Catalysed by enoyl-[acyl-carrier protein] reductase I: CATMQ487_26890, fabI.
17) Decanoyl-[acp] + Malonyl-[acyl-carrier protein] => 3-Oxododecanoyl-[acp]. Decanoyl-[acp] + Malonyl-[acyl-carrier protein] <=> 3-Oxododecanoyl-[acp] + CO2 + Acyl-carrier protein (R04963, EC 2.3.1.179, 2.3.1.41). Catalysed by 3-oxoacyl-[acyl-carrier-protein] synthase I: CATMQ487_18210, CATMQ487_44280, fabF_2; 3-oxoacyl-[acyl-carrier-protein] synthase II: fabF_1, CATMQ487_44180.
18) 3-Oxododecanoyl-[acp] => (3R)-3-Hydroxydodecanoyl-[acyl-carrier protein]. (3R)-3-Hydroxydodecanoyl-[acyl-carrier protein] + NADP+ <=> 3-Oxododecanoyl-[acp] + NADPH + H+ (R04964, EC 1.1.1.100). Catalysed by 3-oxoacyl-[acyl-carrier protein] reductase: fabG_1, CATMQ487_34560, CATMQ487_40840, CATMQ487_41320, fabG_4, CATMQ487_51960.
19) (3R)-3-Hydroxydodecanoyl-[acyl-carrier protein] => trans-Dodec-2-enoyl-[acp]. (3R)-3-Hydroxydodecanoyl-[acyl-carrier protein] <=> trans-Dodec-2-enoyl-[acp] + H2O (R04965, EC 4.2.1.59). Catalysed by 3-hydroxyacyl-[acyl-carrier-protein] dehydratase: fabZ.
20) trans-Dodec-2-enoyl-[acp] => Dodecanoyl-[acyl-carrier protein]. Dodecanoyl-[acyl-carrier protein] + NAD+ <=> trans-Dodec-2-enoyl-[acp] + NADH + H+ (R04724, EC 1.3.1.9). Catalysed by enoyl-[acyl-carrier protein] reductase I: CATMQ487_26890, fabI. Alternatively: Dodecanoyl-[acyl-carrier protein] + NADP+ <=> trans-Dodec-2-enoyl-[acp] + NADPH + H+ (R04725, EC 1.3.1.10). Catalysed by enoyl-[acyl-carrier protein] reductase I: CATMQ487_26890, fabI.
21) Dodecanoyl-[acyl-carrier protein] + Malonyl-[acyl-carrier protein] => 3-Oxotetradecanoyl-[acp]. Dodecanoyl-[acyl-carrier protein] + Malonyl-[acyl-carrier protein] <=> 3-Oxotetradecanoyl-[acp] + CO2 + Acyl-carrier protein (R04726, EC 2.3.1.179, 2.3.1.41). Catalysed by 3-oxoacyl-[acyl-carrier-protein] synthase I: CATMQ487_18210, CATMQ487_44280, fabF_2; 3-oxoacyl-[acyl-carrier-protein] synthase II: fabF_1, CATMQ487_44180.
22) 3-Oxotetradecanoyl-[acp] => (3R)-3-Hydroxytetradecanoyl-[acyl-carrier protein]. (3R)-3-Hydroxytetradecanoyl-[acyl-carrier protein] + NADP+ <=> 3-Oxotetradecanoyl-[acp] + NADPH + H+ (R04566, EC 1.1.1.100). Catalysed by 3-oxoacyl-[acyl-carrier protein] reductase: fabG_1, CATMQ487_34560, CATMQ487_40840, CATMQ487_41320, fabG_4, CATMQ487_51960.
23) (3R)-3-Hydroxytetradecanoyl-[acyl-carrier protein] => trans-Tetradec-2-enoyl-[acp]. (3R)-3-Hydroxytetradecanoyl-[acyl-carrier protein] <=> trans-Tetradec-2-enoyl-[acp] + H2O (R04568, EC 4.2.1.59). Catalysed by 3-hydroxyacyl-[acyl-carrier-protein] dehydratase: fabZ.
24) trans-Tetradec-2-enoyl-[acp] => Tetradecanoyl-[acp]. Tetradecanoyl-[acp] + NAD+ <=> trans-Tetradec-2-enoyl-[acp] + NADH + H+ (R04966, EC 1.3.1.9). Catalysed by enoyl-[acyl-carrier protein] reductase I: CATMQ487_26890, fabI. Alternatively: Tetradecanoyl-[acp] + NADP+ <=> trans-Tetradec-2-enoyl-[acp] + NADPH + H+ (R04967, EC 1.3.1.10). Catalysed by enoyl-[acyl-carrier protein] reductase I: CATMQ487_26890, fabI.
25) Tetradecanoyl-[acp] + Malonyl-[acyl-carrier protein] => 3-Oxohexadecanoyl-[acp]. Tetradecanoyl-[acp] + Malonyl-[acyl-carrier protein] <=> 3-Oxohexadecanoyl-[acp] + CO2 + Acyl-carrier protein (R04968, EC 2.3.1.179, 2.3.1.41). Catalysed by 3-oxoacyl-[acyl-carrier-protein] synthase I: CATMQ487_18210, CATMQ487_44280, fabF_2; 3-oxoacyl-[acyl-carrier-protein] synthase II: fabF_1, CATMQ487_44180.
26) 3-Oxohexadecanoyl-[acp] => (3R)-3-Hydroxypalmitoyl-[acyl-carrier protein]. (3R)-3-Hydroxypalmitoyl-[acyl-carrier protein] + NADP+ <=> 3-Oxohexadecanoyl-[acp] + NADPH + H+ (R04543, EC 1.1.1.100). Catalysed by 3-oxoacyl-[acyl-carrier protein] reductase: fabG_1, CATMQ487_34560, CATMQ487_40840, CATMQ487_41320, fabG_4, CATMQ487_51960.
27) (3R)-3-Hydroxypalmitoyl-[acyl-carrier protein] => trans-Hexadec-2-enoyl-[acp]. (3R)-3-Hydroxypalmitoyl-[acyl-carrier protein] <=> trans-Hexadec-2-enoyl-[acp] + H2O (R04544, EC 4.2.1.59). Catalysed by 3-hydroxyacyl-[acyl-carrier-protein] dehydratase: fabZ.
28) trans-Hexadec-2-enoyl-[acp] => Hexadecanoyl-[acp]. Hexadecanoyl-[acp] + NAD+ <=> trans-Hexadec-2-enoyl-[acp] + NADH + H+ (R04969, EC 1.3.1.9). Catalysed by enoyl-[acyl-carrier protein] reductase I: CATMQ487_26890, fabI. Alternatively: Hexadecanoyl-[acp] + NADP+ <=> trans-Hexadec-2-enoyl-[acp] + NADPH + H+ (R04970, EC 1.3.1.10). Catalysed by enoyl-[acyl-carrier protein] reductase I: CATMQ487_26890, fabI.

beta-Oxidation (module M00087, complete in this genome)
1) Palmitoyl-CoA => trans-Hexadec-2-enoyl-CoA. Palmitoyl-CoA + FAD <=> trans-Hexadec-2-enoyl-CoA + FADH2 (R01279, EC 1.3.8.7, 1.3.8.8). Catalysed by acyl-CoA dehydrogenase: CATMQ487_06450, CATMQ487_09280, CATMQ487_21530, CATMQ487_35210; long-chain-acyl-CoA dehydrogenase: CATMQ487_08010.
2) trans-Hexadec-2-enoyl-CoA <=> (S)-3-Hydroxyhexadecanoyl-CoA. (S)-3-Hydroxyhexadecanoyl-CoA <=> trans-Hexadec-2-enoyl-CoA + H2O (R04738, EC 4.2.1.17). Catalysed by enoyl-CoA hydratase: CATMQ487_07490, dcaE (CATMQ487_31840); 3-hydroxyacyl-CoA dehydrogenase / enoyl-CoA hydratase / 3-hydroxybutyryl-CoA epimerase: CATMQ487_32360.
3) (S)-3-Hydroxyhexadecanoyl-CoA <=> 3-Oxopalmitoyl-CoA. (S)-3-Hydroxyhexadecanoyl-CoA + NAD+ <=> 3-Oxopalmitoyl-CoA + NADH + H+ (R04737, EC 1.1.1.35). Catalysed by 3-hydroxyacyl-CoA dehydrogenase / enoyl-CoA hydratase / 3-hydroxybutyryl-CoA epimerase: CATMQ487_32360; 3-hydroxyacyl-CoA dehydrogenase: CATMQ487_08350, CATMQ487_16360, CATMQ487_24130, CATMQ487_34540.
4) 3-Oxopalmitoyl-CoA <=> Tetradecanoyl-CoA + Acetyl-CoA. Tetradecanoyl-CoA + Acetyl-CoA <=> CoA + 3-Oxopalmitoyl-CoA (R03991, EC 2.3.1.16). Catalysed by acetyl-CoA acyltransferase: CATMQ487_08360, CATMQ487_24140, CATMQ487_32020, atoB (CATMQ487_32090).
5) Tetradecanoyl-CoA => trans-Tetradec-2-enoyl-CoA. Tetradecanoyl-CoA + FAD <=> trans-Tetradec-2-enoyl-CoA + FADH2 (R03990, EC 1.3.8.7, 1.3.8.8). Catalysed by acyl-CoA dehydrogenase: CATMQ487_06450, CATMQ487_09280, CATMQ487_21530, CATMQ487_35210; long-chain-acyl-CoA dehydrogenase: CATMQ487_08010.
6) trans-Tetradec-2-enoyl-CoA <=> (S)-3-Hydroxytetradecanoyl-CoA. (S)-3-Hydroxytetradecanoyl-CoA <=> trans-Tetradec-2-enoyl-CoA + H2O (R04740, EC 4.2.1.17). Catalysed by enoyl-CoA hydratase: CATMQ487_07490, dcaE; 3-hydroxyacyl-CoA dehydrogenase / enoyl-CoA hydratase / 3-hydroxybutyryl-CoA epimerase: CATMQ487_32360.
7) (S)-3-Hydroxytetradecanoyl-CoA <=> 3-Oxotetradecanoyl-CoA. (S)-3-Hydroxytetradecanoyl-CoA + NAD+ <=> 3-Oxotetradecanoyl-CoA + NADH (R04739, EC 1.1.1.35). Catalysed by 3-hydroxyacyl-CoA dehydrogenase / enoyl-CoA hydratase / 3-hydroxybutyryl-CoA epimerase: CATMQ487_32360; 3-hydroxyacyl-CoA dehydrogenase: CATMQ487_08350, CATMQ487_16360, CATMQ487_24130, CATMQ487_34540.
8) 3-Oxotetradecanoyl-CoA <=> Lauroyl-CoA + Acetyl-CoA. Lauroyl-CoA + Acetyl-CoA <=> CoA + 3-Oxotetradecanoyl-CoA (R03858, EC 2.3.1.16). Catalysed by acetyl-CoA acyltransferase: CATMQ487_08360, CATMQ487_24140, CATMQ487_32020, atoB.
9) Lauroyl-CoA => 2-trans-Dodecenoyl-CoA. Lauroyl-CoA + FAD <=> 2-trans-Dodecenoyl-CoA + FADH2 (R03857, EC 1.3.8.7, 1.3.8.8). Catalysed by acyl-CoA dehydrogenase: CATMQ487_06450, CATMQ487_09280, CATMQ487_21530, CATMQ487_35210; long-chain-acyl-CoA dehydrogenase: CATMQ487_08010.
10) 2-trans-Dodecenoyl-CoA <=> (S)-3-Hydroxydodecanoyl-CoA. (S)-3-Hydroxydodecanoyl-CoA <=> 2-trans-Dodecenoyl-CoA + H2O (R04170, EC 4.2.1.17). Catalysed by enoyl-CoA hydratase: CATMQ487_07490, dcaE; 3-hydroxyacyl-CoA dehydrogenase / enoyl-CoA hydratase / 3-hydroxybutyryl-CoA epimerase: CATMQ487_32360.
11) (S)-3-Hydroxydodecanoyl-CoA <=> 3-Oxododecanoyl-CoA. (S)-3-Hydroxydodecanoyl-CoA + NAD+ <=> 3-Oxododecanoyl-CoA + NADH + H+ (R04741, EC 1.1.1.35). Catalysed by 3-hydroxyacyl-CoA dehydrogenase / enoyl-CoA hydratase / 3-hydroxybutyryl-CoA epimerase: CATMQ487_32360; 3-hydroxyacyl-CoA dehydrogenase: CATMQ487_08350, CATMQ487_16360, CATMQ487_24130, CATMQ487_34540.
12) 3-Oxododecanoyl-CoA <=> Decanoyl-CoA + Acetyl-CoA. Decanoyl-CoA + Acetyl-CoA <=> CoA + 3-Oxododecanoyl-CoA (R04742, EC 2.3.1.16). Catalysed by acetyl-CoA acyltransferase: CATMQ487_08360, CATMQ487_24140, CATMQ487_32020, atoB.
13) Decanoyl-CoA => trans-Dec-2-enoyl-CoA. Decanoyl-CoA + FAD <=> trans-Dec-2-enoyl-CoA + FADH2 (R04754, EC 1.3.8.7, 1.3.8.8). Catalysed by acyl-CoA dehydrogenase: CATMQ487_06450, CATMQ487_09280, CATMQ487_21530, CATMQ487_35210; long-chain-acyl-CoA dehydrogenase: CATMQ487_08010.
14) trans-Dec-2-enoyl-CoA <=> (S)-Hydroxydecanoyl-CoA. (S)-Hydroxydecanoyl-CoA <=> trans-Dec-2-enoyl-CoA + H2O (R04744, EC 4.2.1.17). Catalysed by enoyl-CoA hydratase: CATMQ487_07490, dcaE; 3-hydroxyacyl-CoA dehydrogenase / enoyl-CoA hydratase / 3-hydroxybutyryl-CoA epimerase: CATMQ487_32360.
15) (S)-Hydroxydecanoyl-CoA <=> 3-Oxodecanoyl-CoA. (S)-Hydroxydecanoyl-CoA + NAD+ <=> 3-Oxodecanoyl-CoA + NADH + H+ (R04743, EC 1.1.1.35). Catalysed by 3-hydroxyacyl-CoA dehydrogenase: CATMQ487_08350, CATMQ487_16360, CATMQ487_24130, CATMQ487_34540.
16) 3-Oxodecanoyl-CoA <=> Octanoyl-CoA + Acetyl-CoA. Octanoyl-CoA + Acetyl-CoA <=> CoA + 3-Oxodecanoyl-CoA (R03778, EC 2.3.1.16). Catalysed by acetyl-CoA acyltransferase: CATMQ487_08360, CATMQ487_24140, CATMQ487_32020, atoB.
17) Octanoyl-CoA => trans-Oct-2-enoyl-CoA. Octanoyl-CoA + FAD <=> trans-Oct-2-enoyl-CoA + FADH2 (R03777, EC 1.3.8.7, 1.3.8.8). Catalysed by acyl-CoA dehydrogenase: CATMQ487_06450, CATMQ487_09280, CATMQ487_21530, CATMQ487_35210; long-chain-acyl-CoA dehydrogenase: CATMQ487_08010.
18) trans-Oct-2-enoyl-CoA <=> (S)-3-Hydroxyoctanoyl-CoA. (S)-3-Hydroxyoctanoyl-CoA <=> trans-Oct-2-enoyl-CoA + H2O (R04746, EC 4.2.1.17). Catalysed by enoyl-CoA hydratase: CATMQ487_07490, dcaE; 3-hydroxyacyl-CoA dehydrogenase / enoyl-CoA hydratase / 3-hydroxybutyryl-CoA epimerase: CATMQ487_32360.
19) (S)-3-Hydroxyoctanoyl-CoA <=> 3-Oxooctanoyl-CoA. (S)-3-Hydroxyoctanoyl-CoA + NAD+ <=> 3-Oxooctanoyl-CoA + NADH + H+ (R04745, EC 1.1.1.35). Catalysed by 3-hydroxyacyl-CoA dehydrogenase / enoyl-CoA hydratase / 3-hydroxybutyryl-CoA epimerase: CATMQ487_32360; 3-hydroxyacyl-CoA dehydrogenase: CATMQ487_08350, CATMQ487_16360, CATMQ487_24130, CATMQ487_34540.
20) 3-Oxooctanoyl-CoA <=> Hexanoyl-CoA + Acetyl-CoA. Hexanoyl-CoA + Acetyl-CoA <=> CoA + 3-Oxooctanoyl-CoA (R04747, EC 2.3.1.16). Catalysed by acetyl-CoA acyltransferase: CATMQ487_08360, CATMQ487_24140, CATMQ487_32020, atoB.
21) Hexanoyl-CoA => trans-Hex-2-enoyl-CoA. Hexanoyl-CoA + FAD <=> trans-Hex-2-enoyl-CoA + FADH2 (R04751, EC 1.3.8.1, 1.3.8.7, 1.3.8.8). Catalysed by butyryl-CoA dehydrogenase: acads (CATMQ487_03940); acyl-CoA dehydrogenase: CATMQ487_06450, CATMQ487_09280, CATMQ487_21530, CATMQ487_35210; long-chain-acyl-CoA dehydrogenase: CATMQ487_08010.
22) trans-Hex-2-enoyl-CoA <=> (S)-Hydroxyhexanoyl-CoA. (S)-Hydroxyhexanoyl-CoA <=> trans-Hex-2-enoyl-CoA + H2O (R04749, EC 4.2.1.17). Catalysed by enoyl-CoA hydratase: CATMQ487_07490, dcaE; 3-hydroxyacyl-CoA dehydrogenase / enoyl-CoA hydratase / 3-hydroxybutyryl-CoA epimerase: CATMQ487_32360.
23) (S)-Hydroxyhexanoyl-CoA <=> 3-Oxohexanoyl-CoA. (S)-Hydroxyhexanoyl-CoA + NAD+ <=> 3-Oxohexanoyl-CoA + NADH + H+ (R04748, EC 1.1.1.35). Catalysed by 3-hydroxyacyl-CoA dehydrogenase / enoyl-CoA hydratase / 3-hydroxybutyryl-CoA epimerase: CATMQ487_32360; 3-hydroxyacyl-CoA dehydrogenase: CATMQ487_08350, CATMQ487_16360, CATMQ487_24130, CATMQ487_34540.
24) 3-Oxohexanoyl-CoA <=> Butanoyl-CoA + Acetyl-CoA. Acetyl-CoA + Butanoyl-CoA <=> CoA + 3-Oxohexanoyl-CoA (R01177, EC 2.3.1.16, 2.3.1.9). Catalysed by acetyl-CoA C-acetyltransferase: CATMQ487_03890, CATMQ487_16750, CATMQ487_32370, CATMQ487_34420, phbA (CATMQ487_34590), CATMQ487_47150, CATMQ487_48260; acetyl-CoA acyltransferase: CATMQ487_08360, CATMQ487_24140, CATMQ487_32020, atoB.
25) Butanoyl-CoA <=> Crotonoyl-CoA. Butanoyl-CoA + FAD <=> FADH2 + Crotonoyl-CoA (R01175, EC 1.3.8.1, 1.3.8.7). Catalysed by butyryl-CoA dehydrogenase: acads; acyl-CoA dehydrogenase: CATMQ487_06450, CATMQ487_09280, CATMQ487_21530, CATMQ487_35210.
26) Crotonoyl-CoA <=> (S)-3-Hydroxybutanoyl-CoA. (S)-3-Hydroxybutanoyl-CoA <=> Crotonoyl-CoA + H2O (R03026, EC 4.2.1.17). Catalysed by enoyl-CoA hydratase: CATMQ487_07490, dcaE; 3-hydroxyacyl-CoA dehydrogenase / enoyl-CoA hydratase / 3-hydroxybutyryl-CoA epimerase: CATMQ487_32360.
27) (S)-3-Hydroxybutanoyl-CoA <=> Acetoacetyl-CoA. (S)-3-Hydroxybutanoyl-CoA + NAD+ <=> Acetoacetyl-CoA + NADH + H+ (R01975, EC 1.1.1.35). Catalysed by 3-hydroxyacyl-CoA dehydrogenase / enoyl-CoA hydratase / 3-hydroxybutyryl-CoA epimerase: CATMQ487_32360; 3-hydroxyacyl-CoA dehydrogenase: CATMQ487_08350, CATMQ487_16360, CATMQ487_24130, CATMQ487_34540.
28) Acetoacetyl-CoA <=> Acetyl-CoA. 2 Acetyl-CoA <=> CoA + Acetoacetyl-CoA (R00238, EC 2.3.1.16, 2.3.1.9). Catalysed by acetyl-CoA C-acetyltransferase: CATMQ487_03890, CATMQ487_16750, CATMQ487_32370, CATMQ487_34420, phbA, CATMQ487_47150, CATMQ487_48260; acetyl-CoA acyltransferase: CATMQ487_08360, CATMQ487_24140, CATMQ487_32020, atoB.

Fatty acid biosynthesis, initiation (module M00082, complete in this genome)
1) Acetyl-CoA => Malonyl-CoA. ATP + Acetyl-CoA + HCO3- <=> ADP + Orthophosphate + Malonyl-CoA (R00742, EC 6.4.1.2). Catalysed by acetyl-CoA carboxylase, biotin carboxylase subunit: fabG_5 (CATMQ487_52050); acetyl-CoA carboxylase carboxyl transferase subunit alpha: accA (CATMQ487_21740); acetyl-CoA carboxylase carboxyl transferase subunit beta: accD (CATMQ487_21860); acetyl-CoA carboxylase biotin carboxyl carrier protein: fabE (CATMQ487_52040).
2) Malonyl-CoA => Malonyl-[acyl-carrier protein]. Malonyl-CoA + Acyl-carrier protein <=> CoA + Malonyl-[acyl-carrier protein] (R01626, EC 2.3.1.39). Catalysed by [acyl-carrier-protein] S-malonyltransferase: fabD (CATMQ487_12930), mdcH (CATMQ487_29750).
3) From the substrate of step 1: Acetyl-CoA => Acetyl-[acyl-carrier protein]. Reaction R01624. No gene is listed for this step.
4) Acetyl-[acyl-carrier protein] + Malonyl-[acyl-carrier protein] => Acetoacetyl-[acp]. Reaction R04355 (CATMQ487_18210, CATMQ487_44280, fabF_2, fabF_1, CATMQ487_44180), as in step 1 of module M00083.
* Alternative to steps 3-4: Acetyl-CoA + Malonyl-[acyl-carrier protein] => Acetoacetyl-[acp]. Acetyl-CoA + Malonyl-[acyl-carrier protein] <=> Acetoacetyl-[acp] + CoA + CO2 (R10707, EC 2.3.1.180). Catalysed by 3-oxoacyl-[acyl-carrier-protein] synthase III: fabH (CATMQ487_12940), darB (CATMQ487_44220).

Further reactions
* Hexadecanoic acid => Palmitoyl-CoA. ATP + Hexadecanoic acid + CoA <=> AMP + Palmitoyl-CoA + Diphosphate (R01280, EC 6.2.1.3). Catalysed by long-chain-fatty-acid---CoA ligase: fadD_1 (CATMQ487_03200), fadD_2 (CATMQ487_07150), CATMQ487_13510, CATMQ487_23220, CATMQ487_42880, CATMQ487_42940.
* Hexadecanoyl-[acp] => 3-Oxostearoyl-[acp]. Hexadecanoyl-[acp] + Malonyl-[acyl-carrier protein] <=> 3-Oxostearoyl-[acp] + Acyl-carrier protein + CO2 (R07762, EC 2.3.1.179, 2.3.1.41). Catalysed by 3-oxoacyl-[acyl-carrier-protein] synthase I: CATMQ487_18210, CATMQ487_44280, fabF_2; 3-oxoacyl-[acyl-carrier-protein] synthase II: fabF_1, CATMQ487_44180.
* 3-Oxostearoyl-[acp] => (3R)-3-Hydroxyoctadecanoyl-[acyl-carrier protein]. 3-Oxostearoyl-[acp] + NADPH + H+ <=> (3R)-3-Hydroxyoctadecanoyl-[acyl-carrier protein] + NADP+ (R07763, EC 1.1.1.100). Catalysed by 3-oxoacyl-[acyl-carrier protein] reductase: fabG_1, CATMQ487_34560, CATMQ487_40840, CATMQ487_41320, fabG_4, CATMQ487_51960.
* (3R)-3-Hydroxyoctadecanoyl-[acyl-carrier protein] => (2E)-Octadecenoyl-[acp]. (3R)-3-Hydroxyoctadecanoyl-[acyl-carrier protein] <=> (2E)-Octadecenoyl-[acp] + H2O (R07764, EC 2.3.1.-, 4.2.1.-). Catalysed by 3-hydroxyacyl-[acyl-carrier-protein] dehydratase: fabZ.
* (2E)-Octadecenoyl-[acp] => Octadecanoyl-[acyl-carrier protein]. (2E)-Octadecenoyl-[acp] + NADH + H+ <=> Octadecanoyl-[acyl-carrier protein] + NAD+ (R07765, EC 1.3.1.9). Catalysed by enoyl-[acyl-carrier protein] reductase I: CATMQ487_26890, fabI.
* Links Stearoyl-CoA and Oleoyl-CoA. Stearoyl-CoA + 2 Ferrocytochrome b5 + Oxygen + 2 H+ <=> Oleoyl-CoA + 2 Ferricytochrome b5 + 2 H2O (R02222, EC 1.14.19.1). Catalysed by stearoyl-CoA desaturase (Delta-9 desaturase): CATMQ487_44890.

Modules complete in this genome
* beta-Oxidation, acyl-CoA synthesis (M00086)
* Fatty acid biosynthesis, initiation (M00082)
* Fatty acid biosynthesis, elongation (M00083)
* beta-Oxidation (M00087)
